. (ModelSEED/MicrobiomeNotebooks): methanofuran biosynthesis
Organism: Amedibacillus dolichus DSM 3991
6 reactions.
The model file names no subsystems; reactions are grouped by the subsystem or pathway that their identifiers have in BiGG, VMH, KEGG or MetaCyc, so a group may be only a fragment of its pathway.

reaction | equation | compartment | EC | gene rule | PMID
rxn43971_c0 | 2 Glyceraldehyde3-phosphate => (4-formyl-2-furyl)methyl phosphate + 2 H2O + Phosphate | cytosol | 4.2.3.153 | - | -
rxn47122_c0 | L-Alanine + (4-formyl-2-furyl)methyl phosphate => 2-methylamine-furan phosphate + Pyruvate | cytosol | 2.6.1.108 | - | -
rxn48557_c0 | ATP + H+ + 2-methylamine-furan phosphate => 5-(aminomethyl)-3-furanmethanol diphosphate + ADP | cytosol | 2.7.4.31 | - | -
rxn41725_c0 | (2S)-2-azaniumyl-5-{[2-(4-hydroxyphenyl)ethyl]amino}-5-oxopentanoate + 5-(aminomethyl)-3-furanmethanol diphosphate => PPi + H+ + (2S)-2-azaniumyl-5-{[2-(4-{[5-(azaniumylmethyl)furan-3-yl]methoxy}phenyl)ethyl]amino}-5-oxopentanoate | cytosol | 2.5.1.131 | - | -
rxn42902_c0 | (2S)-2-azaniumyl-5-{[2-(4-{[5-(azaniumylmethyl)furan-3-yl]methoxy}phenyl)ethyl]amino}-5-oxopentanoate + 2 L-Glutamate => 2 H2O + methanofuran b | cytosol | - | - | -
rxn47516_c0 | ATP + L-Glutamate + Tyramine => (2S)-2-azaniumyl-5-{[2-(4-hydroxyphenyl)ethyl]amino}-5-oxopentanoate + ADP + Phosphate + H+ | cytosol | 6.3.4.24 | - | -